One subsystem of agita_genomic (mishakula-group/Dechloromonas_agitata_GSM), a genome-scale metabolic model of an organism or community that the file does not name: 6 reactions and 1 gene.

reaction | equation | compartment | EC | gene rule | PMID
S-adenosyl-L-methionine:3-(all-trans-octaprenyl)benzene-1,2-diol 2-O-methyltransferase | S-Adenosyl-L-methionine-c0 + 2-Octaprenyl-6-hydroxyphenol-c0 ⇌ H+-c0 + S-Adenosyl-homocysteine-c0 + 2-Octaprenyl-6-methoxyphenol-c0 | cytosol | 2.1.1.222 | NZ_KI912532_1_3338645_3339340 | -
S-adenosyl-L-methionine:2-nonaprenyl-3-methyl-5-hydroxy-6-methoxy-1,4-benzoquinone 3-O-methyltransferase | S-Adenosyl-L-methionine-c0 + 3-Demethylubiquinone-9 ⇌ S-Adenosyl-homocysteine-c0 + Ubiquinone-9 | cytosol | 2.1.1.64 | NZ_KI912532_1_3338645_3339340 | -
5-demethylubiquinone-8 methyltransferase | S-Adenosyl-L-methionine-c0 + 2-Octaprenyl-3-methyl-5-hydroxy-6-methoxy-1,4-benzoquinol-c0 ⇌ H+-c0 + S-Adenosyl-homocysteine-c0 + Ubiquinol-8-c0 | cytosol | 2.1.1.64 | NZ_KI912532_1_3338645_3339340 | -
3-demethylubiquinone-9 3-o-methyltransferase | S-Adenosyl-L-methionine-c0 + 2-Octaprenyl-3-methyl-5-hydroxy-6-methoxy-1,4-benzoquinone ⇌ H+-c0 + S-Adenosyl-homocysteine-c0 + Ubiquinone-8-c0 | cytosol | 2.1.1.64 | NZ_KI912532_1_3338645_3339340 | -
S-adenosyl-L-methionine:3-polyprenylcatechol 1-O-methyltransferase | S-Adenosyl-L-methionine-c0 + 3-Polyprenylcatechol ⇌ H+-c0 + S-Adenosyl-homocysteine-c0 + 2-Polyprenyl-6-methoxyphenol | cytosol | 2.1.1.222 | NZ_KI912532_1_3338645_3339340 | -
R08781 | S-Adenosyl-L-methionine-c0 + 2-Polyprenyl-3-methyl-5-hydroxy-6-methoxy-1,4-benzoquinone ⇌ H+-c0 + S-Adenosyl-homocysteine-c0 + Q | cytosol | 2.1.1.64 | NZ_KI912532_1_3338645_3339340 | -

Subsystem: ubiquinol-9 biosynthesis (prokaryotic)